MetaCyc:4-aminobutanoate degradation I in an organism or community that the file does not name
Subsystem of Model Exported from COBRA Toolbox (emilpaulitz/PCM), a genome-scale metabolic model of an organism or community that the file does not name. It holds 3 reactions.

1. succinate-semialdehyde:NAD+ oxidoreductase
   H2O, water + Succinate semialdehyde + NAD+ → NADH + Succinate + H+, proton  (chloroplast)
   Note: Evidence and GPR from Uniprot or BRENDA

2. 4-aminobutanoate:2-oxoglutarate aminotransferase
   alpha-Ketoglutarate, 2-Oxoglutarate + H+, proton + 4-Aminobutanoate → Glutamate + Succinate semialdehyde  (chloroplast)
   Note: Evidence and GPR from Uniprot or BRENDA

3. 4-aminobutanoate:2-oxoglutarate aminotransferase (reversible)
   Glutamate + Succinate semialdehyde → alpha-Ketoglutarate, 2-Oxoglutarate + H+, proton + 4-Aminobutanoate  (chloroplast)
   Note: Evidence and GPR from Uniprot or BRENDA